SRR9206178.asm1 (Gibbons-Lab/2021_microbiome_course_data): Nitrogen metabolism
Organism: an organism or community that the file does not name
11 reactions and 9 genes.
The model file names no subsystems; reactions are grouped by the subsystem or pathway that their identifiers have in BiGG, VMH, KEGG or MetaCyc, so a group may be only a fragment of its pathway.

reaction | equation | compartment | EC | gene rule | PMID
Agmatine deaminase | Agmatine + H2O => N-Carbamoylputrescine + Ammonium | cytosol | 3.5.3.12 | k141_17_310 | -
N-carbamoylputrescine amidohydrolase | N-Carbamoylputrescine + 2 H2O + H+ => Bicarbonate + Ammonium + Putrescine | cytosol | - | k141_17_311 | -
Allantoinase | Allantoin + H2O => Allantoate + H+ | cytosol | 3.5.2.5 | k141_30_203 | -
Glutamate dehydrogenase (NAD) | L-Glutamate + H2O + NAD+ <=> 2-Oxoglutarate + 2 H+ + NADH + Ammonia | cytosol | 1.4.1.2, 1.4.1.3, 1.4.1.4 | k141_58_160 | -
Glycine cleavage system, cytosol | CO2 + 5,10-Methylenetetrahydrofolate + NADH + Ammonium => Glycine + NAD+ + 5,6,7,8-Tetrahydrofolate | cytosol | 1.4.4.2, 1.8.1.4, 2.1.2.10 | k141_29_163 | -
NADH:flavorubredoxin oxidoreductase | H+ + NADH + 2 Nitric oxide => H2O + Nitrous oxide + NAD+ | cytosol | 1.7.1.14 | k141_42_120 | -
Nitrous oxide reductase (nadh) | H+ + Nitrous oxide + NADH => H2O + Nitrogen + NAD+ | cytosol | 1.7.99.6 | k141_17_556 | -
Nitrite Reductase (NADPH) | 5 H+ + 3 NADPH + Nitrite => 2 H2O + 3 NADP+ + Ammonium | cytosol | 1.7.1.4 | k141_13_371 | -
Nitrite Reductase (Ubiquinole-8, periplasm) | 2 H+ [periplasm] + Nitrite [periplasm] + 3 Ubiquinol-8 [cytosol] => 2 H2O [periplasm] + Ammonium [periplasm] + 3 Ubiquinone-8 [cytosol] | several | - | k141_13_236 | -
Nitrite Reductase (Menaquinole-8, periplasm) | 2 H+ [periplasm] + 3 Menaquinol 8 [cytosol] + Nitrite [periplasm] => 2 H2O [periplasm] + 3 Menaquinone 8 [cytosol] + Ammonium [periplasm] | several | - | k141_13_236 | -
Ureidoglycolate hydrolase | H2O + 2 H+ + (-)-Ureidoglycolate => CO2 + Glyoxylate + 2 Ammonium | cytosol | 3.5.1.116, 3.5.3.19 | - | -

Genes: k141_17_310, k141_30_203, k141_17_311, k141_58_160, k141_29_163, k141_17_556, k141_42_120, k141_13_371, k141_13_236